A KEGG organism pathway
Organism: Pseudoduganella albidiflava (Prokaryotes > Bacteria > Betaproteobacteria > Pseudoduganella)
Genes are placed on KEGG's reference pathway by orthology. The organism may not use every step.
Only part of this genome's gene assignments is listed here. (part 1 of 2)

## Reaction sequence 1
(1) Benzoate <=> (1R,6S)-1,6-Dihydroxycyclohexa-2,4-diene-1-carboxylate. Benzoate + NADH + H+ + Oxygen <=> (1R,6S)-1,6-Dihydroxycyclohexa-2,4-diene-1-carboxylate + NAD+ (R05621, EC 1.14.12.10). Catalysed by benzoate/toluate 1,2-dioxygenase subunit alpha: benA (EYF70_17215); benzoate/toluate 1,2-dioxygenase subunit beta: benB (EYF70_17210); benzoate/toluate 1,2-dioxygenase reductase component: EYF70_17205.
(2) (1R,6S)-1,6-Dihydroxycyclohexa-2,4-diene-1-carboxylate <=> Catechol. (1R,6S)-1,6-Dihydroxycyclohexa-2,4-diene-1-carboxylate + NAD+ <=> Catechol + NADH + CO2 + H+ (R00813, EC 1.3.1.25). Catalysed by dihydroxycyclohexadiene carboxylate dehydrogenase: EYF70_17200.
(3) New starting compound: Toluate <=> cis-1,2-Dihydroxy-4-methylcyclohexa-3,5-diene-1-carboxylate. Toluate + Oxygen + NADH + H+ <=> cis-1,2-Dihydroxy-4-methylcyclohexa-3,5-diene-1-carboxylate + NAD+ (R05290, EC 1.14.12.-). Catalysed by benzoate/toluate 1,2-dioxygenase subunit alpha: benA; benzoate/toluate 1,2-dioxygenase subunit beta: benB; benzoate/toluate 1,2-dioxygenase reductase component: EYF70_17205.
(4) cis-1,2-Dihydroxy-4-methylcyclohexa-3,5-diene-1-carboxylate <=> 4-Methylcatechol. cis-1,2-Dihydroxy-4-methylcyclohexa-3,5-diene-1-carboxylate + NAD+ <=> 4-Methylcatechol + CO2 + NADH + H+ (R05292, EC 1.3.1.67). Catalysed by dihydroxycyclohexadiene carboxylate dehydrogenase: EYF70_17200.
(5) New starting compound: o-Toluate <=> 1,2-Dihydroxy-6-methylcyclohexa-3,5-dienecarboxylate. o-Toluate + Oxygen + NADH + H+ <=> 1,2-Dihydroxy-6-methylcyclohexa-3,5-dienecarboxylate + NAD+ (R05428, EC 1.14.12.-). Catalysed by benzoate/toluate 1,2-dioxygenase subunit alpha: benA; benzoate/toluate 1,2-dioxygenase subunit beta: benB; benzoate/toluate 1,2-dioxygenase reductase component: EYF70_17205.
(6) 1,2-Dihydroxy-6-methylcyclohexa-3,5-dienecarboxylate <=> 2,3-Dihydroxytoluene. 1,2-Dihydroxy-6-methylcyclohexa-3,5-dienecarboxylate + NAD+ <=> 2,3-Dihydroxytoluene + NADH + CO2 + H+ (R05314, EC 1.3.1.68). Catalysed by dihydroxycyclohexadiene carboxylate dehydrogenase: EYF70_17200.
(7) New starting compound: m-Methylbenzoate <=> 1,6-Dihydroxy-5-methylcyclohexa-2,4-dienecarboxylate. m-Methylbenzoate + NADH + Oxygen + H+ <=> 1,6-Dihydroxy-5-methylcyclohexa-2,4-dienecarboxylate + NAD+ (R05665, EC 1.14.12.-). Catalysed by benzoate/toluate 1,2-dioxygenase subunit alpha: benA; benzoate/toluate 1,2-dioxygenase subunit beta: benB; benzoate/toluate 1,2-dioxygenase reductase component: EYF70_17205.
(8) 1,6-Dihydroxy-5-methylcyclohexa-2,4-dienecarboxylate <=> 2,3-Dihydroxytoluene. 1,6-Dihydroxy-5-methylcyclohexa-2,4-dienecarboxylate + NAD+ <=> 2,3-Dihydroxytoluene + CO2 + NADH + H+ (R05309, EC 1.3.1.-). Catalysed by dihydroxycyclohexadiene carboxylate dehydrogenase: EYF70_17200.

## Reaction sequence 2 (genes listed for only part of it)
(1) Oxaloacetate + Propanoyl-CoA <=> 2-Methylcitrate. Reaction R00931.
(2) 2-Methylcitrate <=> 2-Methyl-trans-aconitate. 2-Methylcitrate <=> 2-Methyl-trans-aconitate + H2O (R11263, EC 4.2.1.117). Catalysed by 2-methylcitrate dehydratase (2-methyl-trans-aconitate forming): acnD (EYF70_20605).
(3) 2-Methyl-trans-aconitate <=> (Z)-But-2-ene-1,2,3-tricarboxylate (R11264, EC 5.3.3.-). Catalysed by 2-methylaconitate isomerase: prpF (EYF70_20600).
(4) (Z)-But-2-ene-1,2,3-tricarboxylate <=> (2S,3R)-3-Hydroxybutane-1,2,3-tricarboxylate. (2S,3R)-3-Hydroxybutane-1,2,3-tricarboxylate <=> (Z)-But-2-ene-1,2,3-tricarboxylate + H2O (R04425, EC 4.2.1.99). Catalysed by aconitate hydratase A / 2-methylisocitrate dehydratase: acnA (EYF70_05865).
(5) (2S,3R)-3-Hydroxybutane-1,2,3-tricarboxylate <=> Succinate. (2S,3R)-3-Hydroxybutane-1,2,3-tricarboxylate <=> Pyruvate + Succinate (R00409, EC 4.1.3.30). Catalysed by methylisocitrate lyase: prpB (EYF70_20615).
(6) Succinate <=> Fumarate. Quinone + Succinate <=> Hydroquinone + Fumarate (R02164, EC 1.3.5.1). Catalysed by succinate dehydrogenase iron-sulfur subunit: EYF70_16800; succinate dehydrogenase cytochrome b subunit: sdhC (EYF70_05890), sdhC (EYF70_16785); succinate dehydrogenase membrane anchor subunit: sdhD (EYF70_05895), sdhD (EYF70_16790).
(7) Fumarate <=> (S)-Malate. (S)-Malate <=> Fumarate + H2O (R01082, EC 4.2.1.2). Catalysed by fumarate hydratase, class II: fumC (EYF70_21570).
(8) (S)-Malate <=> Oxaloacetate. (S)-Malate + NAD+ <=> Oxaloacetate + NADH + H+ (R00342, EC 1.1.1.37). Catalysed by malate dehydrogenase: EYF70_05880. Alternatively: (S)-Malate + Quinone <=> Oxaloacetate + Hydroquinone (R00361, EC 1.1.5.4). Catalysed by malate dehydrogenase (quinone): mqo (EYF70_17945).

## Reaction sequence 3 (genes listed for only part of it)
(1) D-Fructose 6-phosphate + D-Glyceraldehyde 3-phosphate <=> D-Erythrose 4-phosphate + D-Xylulose 5-phosphate (R01067, EC 2.2.1.1). Catalysed by transketolase: tkt (EYF70_22915).
(2) D-Erythrose 4-phosphate + D-Fructose 6-phosphate <=> Sedoheptulose 7-phosphate + D-Glyceraldehyde 3-phosphate. Sedoheptulose 7-phosphate + D-Glyceraldehyde 3-phosphate <=> D-Erythrose 4-phosphate + D-Fructose 6-phosphate (R08575, EC 2.2.1.2). Catalysed by transaldolase: tal (EYF70_04715).
(3) Sedoheptulose 7-phosphate + D-Glyceraldehyde 3-phosphate <=> D-Ribose 5-phosphate + D-Xylulose 5-phosphate (R01641, EC 2.2.1.1). Catalysed by transketolase: tkt.
(4) D-Xylulose 5-phosphate <=> D-Ribulose 5-phosphate. Reaction R01529.
(5) D-Ribulose 5-phosphate <=> D-Ribose 5-phosphate. D-Ribose 5-phosphate <=> D-Ribulose 5-phosphate (R01056, EC 5.3.1.6). Catalysed by ribose 5-phosphate isomerase A: rpiA (EYF70_04840).

## Reaction sequence 4
(1) Nitrate <=> Nitrite. Nitrite + Acceptor + H2O <=> Nitrate + Reduced acceptor (R00798, EC 1.7.99.-). Catalysed by nitrate reductase / nitrite oxidoreductase, alpha subunit: EYF70_12025; nitrate reductase / nitrite oxidoreductase, beta subunit: narH (EYF70_12030); nitrate reductase gamma subunit: narI (EYF70_12040).
(2) Nitrite <=> Ammonia. Ammonia + 3 NAD+ + 2 H2O <=> Nitrite + 3 NADH + 3 H+ (R00787, EC 1.7.1.15, 1.7.1.4). Catalysed by nitrite reductase (NADH) large subunit: nirB (EYF70_00820); nitrite reductase (NADH) small subunit: nirD (EYF70_00825); nitrite reductase [NAD(P)H] small subunit: nirD (EYF70_02730). Alternatively: Ammonia + 3 NADP+ + 2 H2O <=> Nitrite + 3 NADPH + 3 H+ (R00789, EC 1.7.1.4). Catalysed by nitrite reductase [NAD(P)H] small subunit: nirD.

## Reaction sequence 5 (genes listed for only part of it)
(1) Catechol <=> cis,cis-Muconate. Catechol + Oxygen <=> cis,cis-Muconate (R00817, EC 1.13.11.1). Catalysed by catechol 1,2-dioxygenase: catA (EYF70_07955), catA (EYF70_17220).
(2) cis,cis-Muconate <=> (S)-5-Oxo-2,5-dihydrofuran-2-acetate. Reaction R06989.
(3) (S)-5-Oxo-2,5-dihydrofuran-2-acetate <=> 2-Oxo-2,3-dihydrofuran-5-acetate (R06990, EC 5.3.3.4). Catalysed by muconolactone D-isomerase: catC (EYF70_07960), catC (EYF70_17225).
(4) 2-Oxo-2,3-dihydrofuran-5-acetate <=> 3-Oxoadipate. Reaction R02991.

## Reaction sequence 6 (genes listed for only part of it)
(1) CO2 + D-Ribulose 1,5-bisphosphate <=> 3-Phospho-D-glycerate. Reaction R00024.
(2) 3-Phospho-D-glycerate <=> 3-Phospho-D-glyceroyl phosphate. ATP + 3-Phospho-D-glycerate <=> ADP + 3-Phospho-D-glyceroyl phosphate (R01512, EC 2.7.2.3). Catalysed by phosphoglycerate kinase: EYF70_01075.
(3) 3-Phospho-D-glyceroyl phosphate <=> D-Glyceraldehyde 3-phosphate. D-Glyceraldehyde 3-phosphate + Orthophosphate + NAD+ <=> 3-Phospho-D-glyceroyl phosphate + NADH + H+ (R01061, EC 1.2.1.12). Catalysed by glyceraldehyde 3-phosphate dehydrogenase (phosphorylating): gap (EYF70_22910).
(4) D-Glyceraldehyde 3-phosphate <=> Glycerone phosphate. Reaction R01015.
(5) D-Glyceraldehyde 3-phosphate + Glycerone phosphate <=> D-Fructose 1,6-bisphosphate. Reaction R01068.
(6) D-Fructose 1,6-bisphosphate <=> D-Fructose 6-phosphate. D-Fructose 1,6-bisphosphate + H2O <=> D-Fructose 6-phosphate + Orthophosphate (R00762, EC 3.1.3.11). Catalysed by fructose-1,6-bisphosphatase I: EYF70_03260.
(7) D-Fructose 6-phosphate + D-Glyceraldehyde 3-phosphate <=> D-Erythrose 4-phosphate + D-Xylulose 5-phosphate. Reaction R01067 (tkt), as in step 1 of reaction sequence 3.
(8) D-Erythrose 4-phosphate + Glycerone phosphate <=> Sedoheptulose 1,7-bisphosphate. Reaction R01829.
(9) From the product of step 7: D-Erythrose 4-phosphate + D-Fructose 6-phosphate <=> Sedoheptulose 7-phosphate + D-Glyceraldehyde 3-phosphate. Reaction R08575 (tal), as in step 2 of reaction sequence 3.
(10) From the product of step 8: Sedoheptulose 1,7-bisphosphate <=> Sedoheptulose 7-phosphate. Reaction R01845.
(11) Sedoheptulose 7-phosphate + D-Glyceraldehyde 3-phosphate <=> D-Ribose 5-phosphate + D-Xylulose 5-phosphate. Reaction R01641 (tkt), as in step 3 of reaction sequence 3.
(12) D-Ribose 5-phosphate <=> D-Ribulose 5-phosphate. Reaction R01056 (rpiA), as in step 5 of reaction sequence 3.
(13) From the product of step 11: D-Xylulose 5-phosphate <=> D-Ribulose 5-phosphate. Reaction R01529.
(14) D-Ribulose 5-phosphate <=> D-Ribulose 1,5-bisphosphate. Reaction R01523.

## Reaction sequence 7 (genes listed for only part of it)
(1) Glycine <=> L-Serine. 5,10-Methylenetetrahydrofolate + Glycine + H2O <=> Tetrahydrofolate + L-Serine (R00945, EC 2.1.2.1). Catalysed by glycine hydroxymethyltransferase: EYF70_20100.
(2) L-Serine <=> Hydroxypyruvate. L-Serine + Glyoxylate <=> Hydroxypyruvate + Glycine (R00588, EC 2.6.1.45). Catalysed by alanine-glyoxylate transaminase / serine-glyoxylate transaminase / serine-pyruvate transaminase: EYF70_28875.
(3) Hydroxypyruvate <=> D-Glycerate. D-Glycerate + NAD+ <=> Hydroxypyruvate + NADH + H+ (R01388, EC 1.1.1.81). Catalysed by glyoxylate/hydroxypyruvate reductase: EYF70_29460.
(4) D-Glycerate <=> 2-Phospho-D-glycerate. D-Glycerate + ATP <=> 2-Phospho-D-glycerate + ADP (R08572, EC 2.7.1.165). Catalysed by glycerate 2-kinase: EYF70_11235.
(5) 2-Phospho-D-glycerate <=> Phosphoenolpyruvate. Reaction R00658.
(6) Phosphoenolpyruvate <=> Oxaloacetate. Orthophosphate + Oxaloacetate <=> H2O + Phosphoenolpyruvate + CO2 (R00345, EC 4.1.1.31). Catalysed by phosphoenolpyruvate carboxylase: EYF70_10595.
(7) Oxaloacetate <=> (S)-Malate. Reaction R00342 (EYF70_05880), as in step 8 of reaction sequence 2.
(8) (S)-Malate <=> L-Malyl-CoA. Reaction R01256.
(9) L-Malyl-CoA <=> Glyoxylate. Reaction R00473.
(10) Glyoxylate <=> Glycine. Reaction R00588 (EYF70_28875), as in step 2 of reaction sequence 7.

## Reaction sequence 8 (genes listed for only part of it)
(1) D-Gluconic acid <=> 2-Dehydro-3-deoxy-D-gluconate. Reaction R01538.
(2) 2-Dehydro-3-deoxy-D-gluconate <=> 2-Dehydro-3-deoxy-6-phospho-D-gluconate. ATP + 2-Dehydro-3-deoxy-D-gluconate <=> ADP + 2-Dehydro-3-deoxy-6-phospho-D-gluconate (R01541, EC 2.7.1.45). Catalysed by 2-dehydro-3-deoxygluconokinase: EYF70_15075.
(3) 2-Dehydro-3-deoxy-6-phospho-D-gluconate <=> D-Glyceraldehyde 3-phosphate + Pyruvate (R05605, EC 4.1.2.14). Catalysed by 2-dehydro-3-deoxyphosphogluconate aldolase / (4S)-4-hydroxy-2-oxoglutarate aldolase: eda (EYF70_04755).
(4) D-Glyceraldehyde 3-phosphate <=> 3-Phospho-D-glyceroyl phosphate. Reaction R01061 (gap), as in step 3 of reaction sequence 6.
(5) 3-Phospho-D-glyceroyl phosphate <=> 3-Phospho-D-glycerate. Reaction R01512 (EYF70_01075), as in step 2 of reaction sequence 6.

## Reaction sequence 9 (genes listed for only part of it)
(1) beta-D-Glucose 6-phosphate <=> D-Glucono-1,5-lactone 6-phosphate. beta-D-Glucose 6-phosphate + NADP+ <=> D-Glucono-1,5-lactone 6-phosphate + NADPH + H+ (R02736, EC 1.1.1.363, 1.1.1.49). Catalysed by glucose-6-phosphate 1-dehydrogenase: zwf (EYF70_04735), zwf (EYF70_09395).
(2) D-Glucono-1,5-lactone 6-phosphate <=> 6-Phospho-D-gluconate. Reaction R02035.
(3) 6-Phospho-D-gluconate <=> 2-Dehydro-3-deoxy-6-phospho-D-gluconate. 6-Phospho-D-gluconate <=> 2-Dehydro-3-deoxy-6-phospho-D-gluconate + H2O (R02036, EC 4.2.1.12). Catalysed by phosphogluconate dehydratase: EYF70_04750.
(4) 2-Dehydro-3-deoxy-6-phospho-D-gluconate <=> D-Glyceraldehyde 3-phosphate + Pyruvate. Reaction R05605 (eda), as in step 3 of reaction sequence 8.

## Further reactions
* Acetyl-CoA <=> Malonyl-CoA. ATP + Acetyl-CoA + HCO3- <=> ADP + Orthophosphate + Malonyl-CoA (R00742, EC 6.4.1.2). Catalysed by acetyl-CoA carboxylase, biotin carboxylase subunit: accC (EYF70_02180); acetyl-CoA carboxylase carboxyl transferase subunit alpha: EYF70_17450; acetyl-CoA carboxylase carboxyl transferase subunit beta: EYF70_05340.
* Acetoacetyl-CoA <=> Acetyl-CoA. 2 Acetyl-CoA <=> CoA + Acetoacetyl-CoA (R00238, EC 2.3.1.9). Catalysed by acetyl-CoA C-acetyltransferase: EYF70_29725.
* Succinate <=> Succinyl-CoA. ATP + Succinate + CoA <=> ADP + Orthophosphate + Succinyl-CoA (R00405, EC 6.2.1.5). Catalysed by succinyl-CoA synthetase alpha subunit: sucD (EYF70_01015).
* Isocitrate <=> cis-Aconitate. Isocitrate <=> cis-Aconitate + H2O (R01900, EC 4.2.1.3). Catalysed by aconitate hydratase A / 2-methylisocitrate dehydratase: acnA.
* cis-Aconitate <=> Citrate. Citrate <=> cis-Aconitate + H2O (R01325, EC 4.2.1.3). Catalysed by aconitate hydratase A / 2-methylisocitrate dehydratase: acnA.
* Acetoacetyl-CoA <=> (R)-3-Hydroxybutanoyl-CoA. (R)-3-Hydroxybutanoyl-CoA + NADP+ <=> Acetoacetyl-CoA + NADPH + H+ (R01977, EC 1.1.1.36). Catalysed by acetoacetyl-CoA reductase: phbB (EYF70_28110).
* Oxaloacetate + Acetyl-CoA <=> Citrate. Citrate + CoA <=> Acetyl-CoA + H2O + Oxaloacetate (R00351, EC 2.3.3.1). Catalysed by citrate synthase: gltA (EYF70_05915).
* 2-Oxoglutarate <=> L-Glutamate. L-Glutamate + NADP+ + H2O <=> 2-Oxoglutarate + Ammonia + NADPH + H+ (R00248, EC 1.4.1.13, 1.4.1.3, 1.4.1.4). Catalysed by glutamate dehydrogenase (NAD(P)+): EYF70_17925; glutamate dehydrogenase (NADP+): EYF70_25165; glutamate synthase (NADPH) large chain: EYF70_29795; glutamate synthase (NADPH) small chain: EYF70_29800.
* 5-Oxopentanoate <=> Glutarate. 5-Oxopentanoate + NAD+ + H2O <=> Glutarate + NADH + H+ (R02401, EC 1.2.1.20). Catalysed by succinate-semialdehyde dehydrogenase / glutarate-semialdehyde dehydrogenase: EYF70_08255.
* Glutaryl-CoA <=> Crotonoyl-CoA. Glutaryl-CoA + Electron-transferring flavoprotein <=> Crotonoyl-CoA + Reduced electron-transferring flavoprotein + CO2 (R02488, EC 1.3.8.6). Catalysed by glutaryl-CoA dehydrogenase: EYF70_11485.
* beta-D-Glucose 6-phosphate <=> D-Glucono-1,5-lactone 6-phosphate. beta-D-Glucose 6-phosphate + NAD+ <=> D-Glucono-1,5-lactone 6-phosphate + NADH + H+ (R10907, EC 1.1.1.363). Catalysed by glucose-6-phosphate 1-dehydrogenase: zwf.
* Phenylacetic acid <=> Phenylacetyl-CoA. ATP + Phenylacetic acid + CoA <=> AMP + Diphosphate + Phenylacetyl-CoA (R02539, EC 6.2.1.30). Catalysed by phenylacetate-CoA ligase: paaF (EYF70_01830).
* Phenylacetyl-CoA <=> 2-(1,2-Epoxy-1,2-dihydrophenyl)acetyl-CoA. Phenylacetyl-CoA + Oxygen + NADPH + H+ <=> 2-(1,2-Epoxy-1,2-dihydrophenyl)acetyl-CoA + H2O + NADP+ (R09838, EC 1.14.13.149). Catalysed by ring-1,2-phenylacetyl-CoA epoxidase subunit PaaC: paaI (EYF70_01800); ring-1,2-phenylacetyl-CoA epoxidase subunit PaaD: paaJ (EYF70_01805); ring-1,2-phenylacetyl-CoA epoxidase subunit PaaE: paaK (EYF70_01810).
* 2-(1,2-Epoxy-1,2-dihydrophenyl)acetyl-CoA <=> 2-Oxepin-2(3H)-ylideneacetyl-CoA (R09837, EC 5.3.3.18). Catalysed by 2-(1,2-epoxy-1,2-dihydrophenyl)acetyl-CoA isomerase: EYF70_01815.
* 2-Oxepin-2(3H)-ylideneacetyl-CoA <=> 3-Oxo-5,6-dehydrosuberyl-CoA semialdehyde. 2-Oxepin-2(3H)-ylideneacetyl-CoA + H2O <=> 3-Oxo-5,6-dehydrosuberyl-CoA semialdehyde (R09836, EC 3.3.2.12). Catalysed by oxepin-CoA hydrolase / 3-oxo-5,6-dehydrosuberyl-CoA semialdehyde dehydrogenase: paaZ (EYF70_01845).
* 3-Oxo-5,6-dehydrosuberyl-CoA semialdehyde <=> 3-Oxo-5,6-dehydrosuberyl-CoA. 3-Oxo-5,6-dehydrosuberyl-CoA semialdehyde + NADP+ + H2O <=> 3-Oxo-5,6-dehydrosuberyl-CoA + NADPH + H+ (R09820, EC 1.2.1.91). Catalysed by oxepin-CoA hydrolase / 3-oxo-5,6-dehydrosuberyl-CoA semialdehyde dehydrogenase: paaZ.
* 3-Oxo-5,6-dehydrosuberyl-CoA <=> 5-Carboxy-2-pentenoyl-CoA. 3-Oxo-5,6-dehydrosuberyl-CoA + CoA <=> 5-Carboxy-2-pentenoyl-CoA + Acetyl-CoA (R09839, EC 2.3.1.223). Catalysed by 2-(1,2-epoxy-1,2-dihydrophenyl)acetyl-CoA isomerase: EYF70_01815.
* 3-Oxoadipyl-CoA <=> Succinyl-CoA. Succinyl-CoA + Acetyl-CoA <=> CoA + 3-Oxoadipyl-CoA (R00829, EC 2.3.1.174). Catalysed by 3-oxoadipyl-CoA thiolase: pcaF (EYF70_01835), pcaF (EYF70_16065).
* Acetyl phosphate <=> Acetyl-CoA. Acetyl-CoA + Orthophosphate <=> CoA + Acetyl phosphate (R00230, EC 2.3.1.8). Catalysed by phosphate acetyltransferase: EYF70_23300.
* Acetate <=> Acetyl-CoA. ATP + Acetate + CoA <=> AMP + Diphosphate + Acetyl-CoA (R00235, EC 6.2.1.1). Catalysed by acetyl-CoA synthetase: acs (EYF70_22350).
* 10-Formyltetrahydrofolate <=> 5,10-Methenyltetrahydrofolate. 5,10-Methenyltetrahydrofolate + H2O <=> 10-Formyltetrahydrofolate + H+ (R01655, EC 3.5.4.9). Catalysed by methylenetetrahydrofolate dehydrogenase (NADP+) / methenyltetrahydrofolate cyclohydrolase: folD (EYF70_03815).
* 5,10-Methenyltetrahydrofolate <=> 5,10-Methylenetetrahydrofolate. 5,10-Methylenetetrahydrofolate + NADP+ <=> 5,10-Methenyltetrahydrofolate + NADPH (R01220, EC 1.5.1.5). Catalysed by methylenetetrahydrofolate dehydrogenase (NADP+) / methenyltetrahydrofolate cyclohydrolase: folD.
* 5,10-Methylenetetrahydrofolate <=> 5-Methyltetrahydrofolate. 5-Methyltetrahydrofolate + NAD+ <=> 5,10-Methylenetetrahydrofolate + NADH + H+ (R07168, EC 1.5.1.54). Catalysed by methylenetetrahydrofolate reductase (NADH): metF (EYF70_27205).
* (2R)-3-Sulfolactate <=> 3-Sulfopyruvate. (2R)-3-Sulfolactate + NAD+ <=> 3-Sulfopyruvate + NADH + H+ (R07136, EC 1.1.1.37). Catalysed by malate dehydrogenase: EYF70_05880.
* D-Galactonate <=> 2-Dehydro-3-deoxy-D-galactonate. D-Galactonate <=> 2-Dehydro-3-deoxy-D-galactonate + H2O (R03033, EC 4.2.1.6). Catalysed by galactonate dehydratase: dgoD (EYF70_28515).
* L-Aspartate <=> 4-Phospho-L-aspartate. ATP + L-Aspartate <=> ADP + 4-Phospho-L-aspartate (R00480, EC 2.7.2.4). Catalysed by aspartate kinase: EYF70_17440.
* 4-Phospho-L-aspartate <=> L-Aspartate 4-semialdehyde. L-Aspartate 4-semialdehyde + Orthophosphate + NADP+ <=> 4-Phospho-L-aspartate + NADPH + H+ (R02291, EC 1.2.1.11). Catalysed by aspartate-semialdehyde dehydrogenase: asd (EYF70_02815), asd (EYF70_05310).
* D-Altronate <=> 2-Dehydro-3-deoxy-D-gluconate. D-Altronate <=> 2-Dehydro-3-deoxy-D-gluconate + H2O (R01540, EC 4.2.1.7). Catalysed by altronate dehydratase large subunit: EYF70_16570.
* 3-Oxopropanoate <=> Acetyl-CoA. 3-Oxopropanoate + CoA + NAD+ <=> Acetyl-CoA + CO2 + NADH + H+ (R00705, EC 1.2.1.18, 1.2.1.27). Catalysed by malonate-semialdehyde dehydrogenase (acetylating) / methylmalonate-semialdehyde dehydrogenase: EYF70_23360.
* 3-Oxopropanoate <=> Acetyl-CoA. 3-Oxopropanoate + CoA + NADP+ <=> Acetyl-CoA + CO2 + NADPH + H+ (R00706, EC 1.2.1.18). Catalysed by malonate-semialdehyde dehydrogenase (acetylating) / methylmalonate-semialdehyde dehydrogenase: EYF70_23360.
* Sulfate <=> Adenylyl sulfate. ATP + Sulfate <=> Diphosphate + Adenylyl sulfate (R00529, EC 2.7.7.4). Catalysed by sulfate adenylyltransferase subunit 1: EYF70_20530; sulfate adenylyltransferase subunit 2: cysD (EYF70_20525).
* Nitrate <=> Nitrite. Nitrate + Hydroquinone <=> Nitrite + Quinone + H2O (R09497, EC 1.7.5.1). Catalysed by nitrate reductase / nitrite oxidoreductase, alpha subunit: EYF70_12025; nitrate reductase / nitrite oxidoreductase, beta subunit: narH; nitrate reductase gamma subunit: narI.
* Thiosulfate <=> Sulfate. Thiosulfate + 5 H2O + 8 Ferricytochrome c <=> 2 Sulfate + 8 Ferrocytochrome c + 10 H+ (R10151). Catalysed by L-cysteine S-thiosulfotransferase: soxA (EYF70_30445); L-cysteine S-thiosulfotransferase: soxX (EYF70_30430); sulfur-oxidizing protein SoxZ: soxZ (EYF70_30440).
* Glycolate <=> Glyoxylate. Glycolate + NADP+ <=> Glyoxylate + NADPH + H+ (R00465, EC 1.1.1.79). Catalysed by glyoxylate/hydroxypyruvate reductase: EYF70_29460.

The pathway described above: Microbial metabolism in diverse environments - Pseudoduganella albidiflava
KEGG pathway mali01120
Class: Pathway map
